One subsystem of 1437007.3 (emmamglass/PATHGENN), a genome-scale metabolic model of Streptococcus pyogenes STAB902: 12 reactions and 9 genes.
The model file names no subsystems; reactions are grouped by the subsystem or pathway that their identifiers have in BiGG, VMH, KEGG or MetaCyc, so a group may be only a fragment of its pathway.
Identifiers like spg:SpyM3_0761 are KEGG genes, often of other species, which seem to stand in for this genome's matching genes.

- Dihydroneopterin <=> Glycolaldehyde + 6-hydroxymethyl dihydropterin in the cytosol. Dihydroneopterin Aldolase (EC 4.1.2.25), encoded by spg:SpyM3_0761.
- 6-hydroxymethyl dihydropterin + ABEE <=> H2O + Dihydropteroate in the cytosol. 2-Amino-4-hydroxy-6-hydroxymethyl-7,8-dihydropteridine:4- (EC 2.5.1.15), encoded by spg:SpyM3_0760.
- ATP + L-Glutamate + Dihydropteroate => ADP + Phosphate + H+ + Dihydrofolate in the cytosol. 7,8-dihydrofolate synthetase (EC 6.3.2.12, 6.3.2.17), encoded by spg:SpyM3_0547 or spg:SpyM3_0758.
- ATP + 6-hydroxymethyl dihydropterin <=> AMP + 2 H+ + 2-Amino-4-hydroxy-6-hydroxymethyl-7-8-dihydropteridinediphosphate in the cytosol. 2-amino-4-hydroxy-6-hydroxymethyldihydropteridine diphosphokinase (EC 2.7.6.3), encoded by spg:SpyM3_0762.
- ABEE + 2-Amino-4-hydroxy-6-hydroxymethyl-7-8-dihydropteridinediphosphate => Dihydropteroate + PPi in the cytosol. (2-amino-4-hydroxy-7,8-dihydropteridin-6-yl)methyl-diphosphate:4-aminobenzoate 2-amino-4-hydroxydihydropteridine-6-methenyltransferase (EC 2.5.1.15), encoded by spg:SpyM3_0760.
- H2O + GTP => Formamidopyrimidine nucleoside triphosphate + H+ in the cytosol. Gtp 8,9-Hydrolase (EC 3.5.4.16), encoded by fva:FV113G1_34140 or spg:SpyM3_0759.
- H2O + Formamidopyrimidine nucleoside triphosphate <=> Formate + 2,5-Diaminopyrimidine nucleoside triphosphate + H+ in the cytosol. Formamidopyrimidine Nucleoside Triphosphate Amidohydrolase (EC 3.5.4.16), encoded by fva:FV113G1_34140 or spg:SpyM3_0759.
- 2,5-Diaminopyrimidine nucleoside triphosphate <=> 2,5-Diamino-6-(5'-triphosphoryl-3',4'-trihydroxy-2'-oxopentyl)- amino-4-oxopyrimidine in the cytosol. 2,5-Diaminopyrimidine Nucleoside Triphosphate Mutase (EC 3.5.4.16), encoded by fva:FV113G1_34140 or spg:SpyM3_0759.
- 2,5-Diamino-6-(5'-triphosphoryl-3',4'-trihydroxy-2'-oxopentyl)- amino-4-oxopyrimidine => 7,8-Dihydroneopterin 3'-triphosphate + H2O in the cytosol. 2-Amino-4-Hydroxy-6-(Erythro-1,2,3-Trihydroxypropyl) Dihydropteridine Triphosphate Hydrolase (EC 3.5.4.16), encoded by fva:FV113G1_34140 or spg:SpyM3_0759.
- H2O + 7,8-Dihydroneopterin 3'-triphosphate => Dihydroneopterin phosphate + PPi + H+ in the cytosol. Dihydroneopterin triphosphate pyrophosphatase (EC 3.6.1.-, 3.6.1.67), encoded by fre:Franean1_4065.
- L-Glutamine + Chorismate <=> ADC + L-Glutamate in the cytosol. Aminodeoxychorismate Synthase (EC 2.6.1.85), encoded by sps:SPs1712.
- ADC => Pyruvate + H+ + ABEE in the cytosol. Aminodeoxychorismate Lyase (EC 4.1.3.38), encoded by sps:SPs1712.

Subsystem: Folate biosynthesis